The Consensus Genome-Scale Metabolic Model of Yeast (saranicolesousa/S4WC): Cellular response to anaerobic conditions
Organism: Saccharomyces cerevisiae S288C
3 reactions and 2 genes.

1. soluble fumarate reductase, EC 1.3.1.6
   FADH2 + fumarate <-> FAD + H+ + succinate  (cytoplasm)
   Genes: FRD1
   Evidence: PMID 22672422
   Note: model.S(601,351) curated (PR #222)

2. fumarate reductase (FMN), EC 1.3.1.6
   FMNH2 + fumarate <-> FMN + H+ + succinate  (cytoplasm)
   Genes: FRD1
   Evidence: PMID 22672422, 12393208
   Note: MetaNetX ID curated (PR #220) | alternative MetaNetX ID MNXR99636 (PR #220) | model.S(601,767) curated (PR #222)

3. succinate:NAD+ oxidoreductase, EC 1.3.1.6
   fumarate + H+ + NADH -> NAD + succinate  (mitochondrion)
   Genes: OSM1
   Note: added after new annotation (PR #142) | rxnDirection curated (PR #227)